heparan sulfate degradation in an organism or community that the file does not name
Subsystem of GCF_000154205.1_ASM15420v1_genomic (zimmmermann-kogadeeva-group/GEMsembler), a genome-scale metabolic model of an organism or community that the file does not name. It holds 4 reactions and 2 genes.

- H2O + N-Sulfo-D-glucosamine -> Sulfate + GLUM in the cytosol. N-Sulfo-D-glucosamine sulfohydrolase (EC 3.10.1.1), encoded by NZ_DS362248.1_207091_205649.
- H2O + 3-D-Glucuronosyl-N2,6-disulfo-beta-D-glucosamine -> Glucuronate + N2,6-Disulfo-D-glucosamine in the cytosol. 3-D-Glucuronosyl-N2,6-disulfo-beta-D-glucosamine glucuronohydrolase (EC 3.2.1.56), encoded by NZ_DS362239.1_88533_87337.
- H2O + N-Sulfo-D-glucosamine -> Sulfate + beta-D-Glucosamine in the cytosol. N-Sulfo-D-glucosamine sulfohydrolase (EC 3.10.1.1), encoded by NZ_DS362248.1_207091_205649.
- H2O + 3-D-Glucuronosyl-N2,6-disulfo-beta-D-glucosamine -> N2,6-Disulfo-D-glucosamine + beta-D-Glucuronic acid in the cytosol. 3-D-Glucuronosyl-N2,6-disulfo-beta-D-glucosamine glucuronohydrolase (EC 3.2.1.56), encoded by NZ_DS362239.1_88533_87337.

Genes: NZ_DS362248.1_207091_205649, NZ_DS362239.1_88533_87337